One subsystem of AGORA2 Erysipelotrichaceae nov ERR2221343, a genome-scale metabolic model of Erysipelotrichaceae nov ERR2221343, version 2.01: 8 reactions and 14 genes.

reaction | equation | compartment | EC | gene rule | PMID
Alanine Racemase | L-alanine <=> D-alanine | cytosol | 5.1.1.1 | ERR2221343.contigs.RAST.CDS.2257 or ERR2221343.contigs.RAST.CDS.2598 or ERR2221343.contigs.RAST.CDS.2258 | -
D-alanine--D-alanine ligase (EC 6.3.2.4) | 2 D-alanine + ATP => ADP + D-Alanyl-D-alanine + proton + hydrogenphosphate | cytosol | 6.3.2.4 | - | -
Argininosuccinate Lyase | N(omega)-(L-Arginino)succinate <=> L-arginine + Fumarate | cytosol | 4.3.2.1 | ERR2221343.contigs.RAST.CDS.177 | -
Argininosuccinate Synthase | L-aspartate + ATP + L-citrulline => AMP + N(omega)-(L-Arginino)succinate + proton + Diphosphate | cytosol | 6.3.4.5 | ERR2221343.contigs.RAST.CDS.176 | -
Asparagine Synthase (Glutamine-Hydrolysing) | L-aspartate + ATP + L-glutamine + Water => AMP + L-asparagine + L-glutamate + proton + Diphosphate | cytosol | 6.3.5.4 | ERR2221343.contigs.RAST.CDS.1242 or ERR2221343.contigs.RAST.CDS.494 or ERR2221343.contigs.RAST.CDS.2050 | -
L-Asparagine Amidohydrolase / Cyanoamino Acid Metabolism / Nitrogen Metabolism Ec:3.5.1.1 Ec:3.5.1.38 | L-asparagine + Water => L-aspartate + Ammonium | cytosol | 3.5.1.38 | ERR2221343.contigs.RAST.CDS.996 | -
asparagine synthetase | L-aspartate + ATP + Ammonium => AMP + L-asparagine + proton + Diphosphate | cytosol | 6.3.1.1 | ERR2221343.contigs.RAST.CDS.1717 | -
Aspartate Transaminase | 2-Oxoglutarate + L-aspartate <=> L-glutamate + Oxaloacetate | cytosol | 2.6.1.1 | ERR2221343.contigs.RAST.CDS.808 or ERR2221343.contigs.RAST.CDS.8 or ERR2221343.contigs.RAST.CDS.38 or ERR2221343.contigs.RAST.CDS.2155 | -

Genes: ERR2221343.contigs.RAST.CDS.2257, ERR2221343.contigs.RAST.CDS.2598, ERR2221343.contigs.RAST.CDS.2258, ERR2221343.contigs.RAST.CDS.177, ERR2221343.contigs.RAST.CDS.176, ERR2221343.contigs.RAST.CDS.1242, ERR2221343.contigs.RAST.CDS.494, ERR2221343.contigs.RAST.CDS.2050, ERR2221343.contigs.RAST.CDS.1717, ERR2221343.contigs.RAST.CDS.808, ERR2221343.contigs.RAST.CDS.8, ERR2221343.contigs.RAST.CDS.38, ERR2221343.contigs.RAST.CDS.2155, ERR2221343.contigs.RAST.CDS.996

Subsystem: Alanine and aspartate metabolism